EMBL GEMs Helicobacter pylori 26695, a genome-scale metabolic model of Helicobacter pylori 26695: subsystems with one or two reactions
The model file names no subsystems; reactions are grouped by the subsystem or pathway that their identifiers have in BiGG, VMH, KEGG or MetaCyc, so a group may be only a fragment of its pathway.

- Acetate + ATP + CoA => Acetyl-CoA + AMP + Diphosphate in the cytosol. Acetyl-CoA synthetase (EC 6.2.1.1), encoded by NP_207835.1.
Subsystem: Pyruvate metabolism

- ATP + Deoxycytidine => ADP + DCMP + H+ in the cytosol. Deoxycytidine kinase (EC 2.7.1.145, 2.7.1.213, 2.7.1.74), no gene assigned.
- ATP + N2-Formyl-N1-(5-phospho-D-ribosyl)glycinamide + L-Glutamine + H2O => ADP + 2-(Formamido)-N1-(5-phospho-D-ribosyl)acetamidine + L-Glutamate + 2 H+ + Phosphate in the cytosol. Phosphoribosylformylglycinamidine synthase (EC 6.3.5.3), no gene assigned.
Subsystem: Nucleotides and nucleic acids

- Acetamide [extracellular space] <=> Acetamide [cytosol]. Acetamide transport, extracellular, no gene assigned.
Subsystem: Transport of unknown mechanism

- 5-Amino-1-(5-Phospho-D-ribosyl)imidazole-4-carboxamide + ATP + Formate => ADP + 5-Formamido-1-(5-phospho-D-ribosyl)imidazole-4-carboxamide + Phosphate in the cytosol. AICART2 (EC 6.3.4.23), no gene assigned.
Subsystem: Purine metabolism

- 5-amino-1-(5-phospho-D-ribosyl)imidazole + CO2 <=> 5-amino-1-(5-phospho-D-ribosyl)imidazole-4-carboxylate + H+ in the cytosol. Phosphoribosylaminoimidazole carboxylase (EC 4.1.1.21), no gene assigned.
Subsystem: IMP Biosynthesis

- D-Glyceraldehyde + H+ + NADPH => Glycerol + NADP+ in the cytosol. Alcohol dehydrogenase  glycerol  NADP (EC 1.1.1.72), encoded by NP_207984.1.
Subsystem: Glycerolipid metabolism

- H2O + Acetamide => Acetate + Ammonium in the cytosol. Amidase (EC 3.5.1.4), encoded by NP_207092.1.
- L-Alanine + Reduced glutathione => Cys-Gly + 5 L Glutamyl L alanine in the cytosol. G glutamyltransferase (EC 2.3.2.2), encoded by NP_207909.1.
Subsystem: Other Amino Acid Metabolism

- Chorismate + Ammonium => Anthranilate + H+ + H2O + Pyruvate in the cytosol. Anthranilate synthase 2 (EC 4.1.3.27), encoded by NP_208073.1 and NP_208074.1.
Subsystem: Phenylalanine, tyrosine and tryptophan biosynthesis

- L-Arginine + H2O => Ornithine + Urea in the cytosol. Arginase (EC 3.5.3.1), encoded by NP_208190.1.
Subsystem: Urea cycle/amino group metabolism

- Acetoacetyl-ACP + 23 H+ + 7 Malonyl-[acyl-carrier protein] + 16 NADPH => 7 Acyl carrier protein + 7 CO2 + 8 H2O + 16 NADP+ + Octadecanoyl-ACP (n-C18:0ACP) in the cytosol. C180SN, encoded by NP_206994.1 and NP_207353.1 and NP_207356.1 and NP_208167.1.
- 2 H+ + Malonyl-[acyl-carrier protein] + NADPH + Palmitoyl-ACP (n-C16:0ACP) => (R)-3-Hydroxyoctadecanoyl-[acyl-carrier protein] + Acyl carrier protein + CO2 + NADP+ in the cytosol. KAS HP2, encoded by NP_206994.1 and NP_207353.1 and NP_207356.1 and NP_208167.1.
Subsystem: Fatty acid synthesis

- 2 H+ + Hydrogen peroxide + 2 Ferrocytochrome c-553 => 2 H2O + 2 Ferricytochrome c-553 in the cytosol. CCP (EC 1.11.1.5), encoded by NP_208252.1.
Subsystem: ROS Detoxification

- H2O + CDP-Diacylglycerol Hp specific => CMP + 2 H+ + Phosphatidic acid Hp specific in the cytosol. CDAPPA HP (EC 3.6.1.26), encoded by NP_207665.1.
- CTP + H+ + Phosphatidic acid Hp specific <=> Diphosphate + CDP-Diacylglycerol Hp specific in the cytosol. DASYN HP (EC 2.7.7.41), encoded by NP_207013.1.
Subsystem: Glycerolipid Synthesis

- ATP + Ammonium + UTP => ADP + CTP + 2 H+ + Phosphate in the cytosol. CTP synthase  NH3 (EC 6.3.4.2), encoded by NP_207147.1.
Subsystem: Nucleotide Metabolism

- CTP + H+ + H2O => Ammonium + UTP in the cytosol. DCTP deaminase (EC 3.5.4.13), encoded by NP_207170.1.
Subsystem: Pyrimidine metabolism

- (S)-Dihydroorotate + Menaquinone 6 <=> Orotate + Menaquinol 6 in the cytosol. DHORD3 (EC 1.3.3.1), encoded by NP_207801.1.
Subsystem: UTP/CTP de novo Synthesis

- D-Fructose 1-phosphate <=> Dihydroxyacetone phosphate + D-Glyceraldehyde in the cytosol. D Fructose 1 phosphate D glyceraldehyde 3 phosphate lyase (EC 4.1.2.13), encoded by NP_206975.1.
Subsystem: Fructose and mannose metabolism

- 2 Flavodoxin reduced + H+ + NADH + 2 NADP+ <=> 2 Flavodoxin semi oxidized + NAD+ + 2 NADPH in the cytosol. Flavodoxin : nadp reductase, no gene assigned.
Subsystem: Energy Metabolism

- H2O + Formamide => Formate + Ammonium in the cytosol. FORAMD (EC 3.5.1.49), encoded by NP_208030.1.
Subsystem: Carbohydrates and related molecules

- Fumarate + Menaquinol 6 => Succinate + Menaquinone 6 in the cytosol. FRD5 (EC 1.3.99.1), encoded by NP_206990.1 and NP_206991.1 and NP_206992.1.
- L-Malate + Menaquinone 6 => Oxaloacetate + Menaquinol 6 in the cytosol. MDH4 (EC 1.1.99.16), encoded by NP_206886.1.
Subsystem: TCA cycle

- 5 L Glutamyl L alanine => L-Alanine + 5-Oxoproline in the cytosol. GGLUCT2, no gene assigned.
Subsystem: Membrane Metabolism

- Glycolate + O2 => Glyoxylate + Hydrogen peroxide in the cytosol. Glycolate oxidase (EC 1.1.3.15), encoded by NP_207306.1.
Subsystem: Glyoxylate and dicarboxylate metabolism

- H2O + (R)-S-Lactoylglutathione => Reduced glutathione + H+ + D-Lactate in the cytosol. Hydroxyacylglutathione hydrolase (EC 3.1.2.6), encoded by NP_207606.1.
- Dihydroxyacetone phosphate => Methylglyoxal + Phosphate in the cytosol. Methylglyoxal synthase (EC 4.2.3.3), spontaneous (no gene).
Subsystem: Methylglyoxal Metabolism

- (R)-S-Lactoylglutathione <=> Reduced glutathione + Methylglyoxal in the cytosol. Glyoxalase I; Ni-dependent (EC 4.4.1.5), no gene assigned.
Subsystem: Calvin cycle/Pentose phosphate pathway

- CO2 + H2O <=> H+ + Bicarbonate in the cytosol. HCO3 equilibration reaction (EC 4.2.1.1), encoded by NP_206806.1 or NP_207977.1 (can also be spontaneous).
Subsystem: Butanoate metabolism

- 2-C-methyl-D-erythritol 2,4-cyclodiphosphate + H+ => 1-hydroxy-2-methyl-2-(E)-butenyl 4-diphosphate + H2O in the cytosol. 2C-methyl-D-erythritol 2,4 cyclodiphosphate dehydratase, encoded by NP_207419.1.
Subsystem: Polyprenyl Metabolism

- Nitrite [cytosol] => Nitrite [extracellular space]. Nitrite transport, extracellular, encoded by NP_207111.1.
Subsystem: Channel-type facilitator

- ATP + H2O => ADP + H+ + Phosphate in the cytosol. Nucleoside-triphosphatase (ATP) (EC 3.6.4.9), encoded by NP_206909.1 or NP_207860.1.
- ATP + H2O => ADP + H+ + Phosphate in the cytosol. ATP maintenance requirement (EC 3.6.1.15, 3.6.1.3, 3.6.1.5), spontaneous (no gene).
Subsystem: Biomass and maintenance functions

- Nitrate + Reduced thioredoxin => H2O + Nitrite + Oxidized thioredoxin in the cytosol. NTRARz, encoded by NP_208354.1.
Subsystem: Nitrite metabolism

- Acetoacetate + Succinyl-CoA => Acetoacetyl-CoA + Succinate in the cytosol. 3-oxoacid CoA-transferase (Succinyl-CoA: acetoacetate) (EC 2.8.3.5), encoded by NP_207485.1 and NP_207486.1.
Subsystem: Central Metabolism

- ATP + 2 H2O + 5-Oxoproline => ADP + L-Glutamate + H+ + Phosphate in the cytosol. 5-Oxoproline amidohydrolase (ATP-hydrolysing) (ir) (EC 3.5.2.9), encoded by NP_207489.1.
Subsystem: Glutathione metabolism

- CoA + FMN + H+ + Pyruvate => Acetyl-CoA + CO2 + Reduced FMN in the cytosol. PDH2, encoded by NP_207899.1 and NP_207900.1 and NP_207901.1 and NP_207902.1.
Subsystem: Glycolysis

- ATP + Diphosphate => ADP + Inorganic triphosphate in the cytosol. Polyphosphate kinase, encoded by NP_207800.1.
Subsystem: Respiration

- ATP + Alpha-D-Ribose 5-phosphate <=> AMP + H+ + 5-Phospho-alpha-D-ribose 1-diphosphate in the cytosol. Phosphoribosylpyrophosphate synthetase (EC 2.7.6.1), encoded by NP_207536.1.
Subsystem: Histidine metabolism

- H2O + D-O-Phosphoserine => Phosphate + D-Serine in the cytosol. PSP D (EC 3.1.3.3), encoded by NP_207446.1.
Subsystem: Amino acids and related molecules

- H+ + NADPH + Succinyl-CoA <=> CoA + NADP+ + Succinic semialdehyde in the cytosol. Succinyl-coA reductase (NADPH) (EC 1.2.1.76), no gene assigned.
Subsystem: Oxidoreduction of electron transfer metabolites

- Succinate [cytosol] + Fumarate [extracellular space] <=> Fumarate [cytosol] + Succinate [extracellular space]. Succinate:fumarate antiporter, encoded by NP_207518.1.
Subsystem: FUM transport

- DUMP + Reduced FMN + 5,10-Methylenetetrahydrofolate => DTMP + FMN + 5,6,7,8-Tetrahydrofolate in the cytosol. TMDSf (EC 2.1.1.45), encoded by NP_208323.1.
Subsystem: Nucleotide interconversion

- H2O + Thiamin => 4-Amino-5-hydroxymethyl-2-methylpyrimidine + 4-Methyl-5-(2-hydroxyethyl)-thiazole + H+ in the cytosol. Thiaminase (EC 3.5.99.2), encoded by NP_208079.1.
Subsystem: Thiamine metabolism

- 2 H+ + H2O + Urea => CO2 + 2 Ammonium in the cytosol. Urease (EC 3.5.1.5), encoded by NP_206867.1 and NP_206868.1 and NP_206869.1 and NP_206870.1 and NP_206872.1 and NP_206873.1.
Subsystem: UREA CYCLE